filtered-Reactions.tbl (DriesClose/Validation-PaRMMoSaHN): pyrimidine deoxyribonucleosides salvage
Organism: an organism or community that the file does not name
11 reactions and 3 genes.

1. ATP:adenosine 5'-phosphotransferase, EC 2.7.1.74
   ATP + Adenosine → H+ + ADP + AMP  (cytosol)

2. ATP:thymidine 5'-phosphotransferase, EC 2.7.1.145, 2.7.1.21, 2.7.1.75
   ATP + Thymidine → H+ + ADP + dTMP  (cytosol)
   Genes: MAHDIM_03465

3. TMDSf, EC 2.1.1.45
   5-10-Methylenetetrahydrofolate + dUMP + FMNH2 ⇌ H+ + FMN + Tetrahydrofolate + dTMP  (cytosol)
   Genes: MAHDIM_08370

4. ATP:deoxycitidine 5'-phosphotransferase, EC 2.7.1.74
   ATP + Deoxycytidine → H+ + ADP + dCMP  (cytosol)

5. Cytidine aminohydrolase, EC 3.5.4.5, 3.5.4.14
   H2O + H+ + Cytidine → NH3 + Uridine  (cytosol)
   Genes: MAHDIM_07835

6. NTP:deoxycitidine 5'-phosphotransferase, EC 2.7.1.74
   Deoxycytidine + NTP → H+ + dCMP + NDP  (cytosol)

7. Deoxycytidine aminohydrolase, EC 3.5.4.5, 3.5.4.14
   H2O + H+ + Deoxycytidine → NH3 + Deoxyuridine  (cytosol)
   Genes: MAHDIM_07835

8. ATP:deoxyuridine 5'-phosphotransferase, EC 2.7.1.145, 2.7.1.21, 2.7.1.75
   ATP + Deoxyuridine → H+ + ADP + dUMP  (cytosol)
   Genes: MAHDIM_03465

9. 5,10-Methylenetetrahydrofolate:dUMP C-methyltransferase, EC 2.1.1.45
   5-10-Methylenetetrahydrofolate + dUMP → Dihydrofolate + dTMP  (cytosol)
   Genes: MAHDIM_08370

10. 5'-deoxy-5-fluorocytidine aminohydrolase, EC 3.5.4.5, 3.5.4.14
   H2O + H+ + 5'-Deoxy-5-fluorocytidine → NH3 + Doxifluridine  (cytosol)
   Genes: MAHDIM_07835

11. ATP:5-fluorodeoxyuridine 5'-phosphotransferase, EC 2.7.1.145, 2.7.1.21, 2.7.1.75
   ATP + Floxuridine → ADP + 5-Fluorodeoxyuridine monophosphate  (cytosol)
   Genes: MAHDIM_03465

Genes: MAHDIM_03465, MAHDIM_07835, MAHDIM_08370